Methionine Metabolism in an organism or community that the file does not name
Subsystem of iMK_draft04 (jdtibochab/sensitivityAnalysis), a genome-scale metabolic model of an organism or community that the file does not name. It holds 5 reactions and 19 genes.
The model file names no subsystems; reactions are grouped by the subsystem or pathway that their identifiers have in BiGG, VMH, KEGG or MetaCyc, so a group may be only a fragment of its pathway.

1. Diphthine synthase, EC 2.1.1.98
   S-Adenosyl-L-methionine + 2 3 Carboxy 3 aminopropyl L histidine => H+ + S-Adenosyl-L-homocysteine + 2 3 Carboxy 3 methylammonio propyl L histidine  (cytosol)
   Genes: CylT020750-RA

2. DNA (cytosine-5-)-methyltransferase, nucleus, EC 2.1.1.37
   S-Adenosyl-L-methionine + DNA => H+ + S-Adenosyl-L-homocysteine + DNA 5-methylcytosine  (nucleus)
   Genes: CylT003009-RA or CylT015133-RA or CylT024747-RA or CylT026671-RA

3. Methionine synthase, EC 2.1.1.13
   5-Methyltetrahydrofolate + L-Homocysteine => 5,6,7,8-Tetrahydrofolate + H+ + L-Methionine  (cytosol)
   Genes: CylT014527-RA

4. L-methionine-S-oxide reductase, EC 1.8.4.13, 1.8.4.14
   Reduced thioredoxin + L-Methionine Sulfoxide => H2O + L-Methionine + Oxidized thioredoxin  (cytosol)
   Genes: CylT000703-RA or CylT001225-RA or CylT011667-RA or CylT013262-RA or CylT015220-RA or CylT015683-RA or CylT017598-RA or CylT017759-RA or CylT018334-RA or CylT023693-RA or CylT024840-RA or CylT025311-RA or CylT026628-RA

5. L-methionine-R-sulfoxide reductase, EC 1.8.4.14
   Reduced thioredoxin + L-methionine-R-sulfoxide => H2O + L-Methionine + Oxidized thioredoxin  (cytosol)
   Genes: CylT000703-RA or CylT001225-RA or CylT011667-RA or CylT013262-RA or CylT015220-RA or CylT015683-RA or CylT017598-RA or CylT017759-RA or CylT018334-RA or CylT023693-RA or CylT024840-RA or CylT025311-RA or CylT026628-RA

Genes: CylT020750-RA, CylT003009-RA, CylT015133-RA, CylT024747-RA, CylT026671-RA, CylT014527-RA, CylT000703-RA, CylT001225-RA, CylT011667-RA, CylT013262-RA, CylT015220-RA, CylT015683-RA, CylT017598-RA, CylT017759-RA, CylT018334-RA, CylT023693-RA, CylT024840-RA, CylT025311-RA, CylT026628-RA